Histidine metabolism in Amazonia massiliensis MS4
Subsystem of AGORA2 Amazonia massiliensis MS4, a genome-scale metabolic model of Amazonia massiliensis MS4, version 2.01. It holds 12 reactions and 13 genes.

1. ATP phosphoribosyltransferase (ATPPRT), EC 2.4.2.17
   ATP + 5-Phospho-alpha-D-ribose 1-diphosphate -> Diphosphate + 1-(5-Phosphoribosyl)-ATP  (cytosol)
   Genes: Amazonia_massiliensis_MS4.RAST.CDS.2004 or (unknown gene and Amazonia_massiliensis_MS4.RAST.CDS.2005)

2. phosphoribosyl-ATP pyrophosphatase (PRATPP), EC 3.6.1.31
   H2O + 1-(5-Phosphoribosyl)-ATP -> H+ + Diphosphate + 1-(5-Phosphoribosyl)-AMP  (cytosol)
   Genes: (Amazonia_massiliensis_MS4.RAST.CDS.1998 or Amazonia_massiliensis_MS4.RAST.CDS.1999) and (Amazonia_massiliensis_MS4.RAST.CDS.1999 or Amazonia_massiliensis_MS4.RAST.CDS.1998)

3. phosphoribosyl-AMP cyclohydrolase (PRAMPC), EC 3.5.4.19
   H2O + 1-(5-Phosphoribosyl)-AMP -> 1-(5-Phosphoribosyl)-5-[(5-phosphoribosylamino)methylideneamino]imidazole-4-carboxamide  (cytosol)
   Genes: (Amazonia_massiliensis_MS4.RAST.CDS.1999 or Amazonia_massiliensis_MS4.RAST.CDS.1998) and (Amazonia_massiliensis_MS4.RAST.CDS.1998 or Amazonia_massiliensis_MS4.RAST.CDS.1999)

4. 1-(5-phosphoribosyl)-5-[(5-phosphoribosylamino)methylideneamino)imidazole-4-carboxamide isomerase (PRMICI), EC 5.3.1.16
   1-(5-Phosphoribosyl)-5-[(5-phosphoribosylamino)methylideneamino]imidazole-4-carboxamide <-> 5-[(5-phospho-1-deoxyribulos-1-ylamino)methylideneamino]-1-(5-phosphoribosyl)imidazole-4-carboxamide  (cytosol)
   Genes: Amazonia_massiliensis_MS4.RAST.CDS.2000

5. Imidazole-glycerol-3-phosphate synthase (IG3PS), EC 2.4.2.-
   L-glutamine + 5-[(5-phospho-1-deoxyribulos-1-ylamino)methylideneamino]-1-(5-phosphoribosyl)imidazole-4-carboxamide -> 5-Amino-1-(5-Phospho-D-ribosyl)imidazole-4-carboxamide + D-erythro-1-(Imidazol-4-yl)glycerol 3-phosphate + L-glutamate + H+  (cytosol)
   Genes: Amazonia_massiliensis_MS4.RAST.CDS.1901 and Amazonia_massiliensis_MS4.RAST.CDS.1900

6. imidazoleglycerol-phosphate dehydratase (IGPDH), EC 4.2.1.19
   D-erythro-1-(Imidazol-4-yl)glycerol 3-phosphate -> H2O + 3-(Imidazol-4-yl)-2-oxopropyl phosphate  (cytosol)
   Genes: Amazonia_massiliensis_MS4.RAST.CDS.2001

7. Histidinol-phosphate aminotransferase (EC 2.6.1.9) (HSTPTr)
   2-Oxoglutarate + L-Histidinol phosphate <-> L-glutamate + 3-(Imidazol-4-yl)-2-oxopropyl phosphate  (cytosol)
   Genes: unknown gene and Amazonia_massiliensis_MS4.RAST.CDS.2002

8. Nforglu[c] amidohydrolase (NFORGLUAH), EC 3.5.1.68
   H2O + N-Formyl-L-glutamate <-> Formate + L-glutamate  (cytosol)
   Genes: Amazonia_massiliensis_MS4.RAST.CDS.1419

9. histidinol-phosphatase (HISTP), EC 3.1.3.15
   H2O + L-Histidinol phosphate -> L-Histidinol + phosphate  (cytosol)
   Genes: Amazonia_massiliensis_MS4.RAST.CDS.2207

10. L-histidinol:NAD+ oxidoreductase (HISTDOX)
   L-Histidinol + NAD+ <-> H+ + L-Histidinal + NADH  (cytosol)
   Genes: Amazonia_massiliensis_MS4.RAST.CDS.2003

11. L-histidinal:NAD+ oxidoreductase (HISTLOX)
   H2O + L-Histidinal + NAD+ -> 2 H+ + L-histidine + NADH  (cytosol)
   Genes: Amazonia_massiliensis_MS4.RAST.CDS.2003

12. Imidazole Acetaldeyde Dehydrogenase (IMACTD), EC 1.2.1.3
   H2O + imidazole-4-acetaldehyde + NAD+ -> 2 H+ + imidazol-4-ylacetate + NADH  (cytosol)
   Genes: Amazonia_massiliensis_MS4.RAST.CDS.3353

Genes: Amazonia_massiliensis_MS4.RAST.CDS.2004, Amazonia_massiliensis_MS4.RAST.CDS.2005, Amazonia_massiliensis_MS4.RAST.CDS.2003, Amazonia_massiliensis_MS4.RAST.CDS.2207, Amazonia_massiliensis_MS4.RAST.CDS.2002, Amazonia_massiliensis_MS4.RAST.CDS.1901, Amazonia_massiliensis_MS4.RAST.CDS.1900, Amazonia_massiliensis_MS4.RAST.CDS.2001, Amazonia_massiliensis_MS4.RAST.CDS.3353, Amazonia_massiliensis_MS4.RAST.CDS.1419, Amazonia_massiliensis_MS4.RAST.CDS.1999, Amazonia_massiliensis_MS4.RAST.CDS.1998, Amazonia_massiliensis_MS4.RAST.CDS.2000